One subsystem of AGORA2 Staphylococcus aureus subsp aureus VRS10, a genome-scale metabolic model of Staphylococcus aureus subsp aureus VRS10, version 2.01: 14 reactions and 13 genes.

1. 3,4-Dihydroxy-2-butanone-4-phosphate synthase, EC 4.1.99.12
   D-ribulose 5-phosphate(2-) → 3,4-dihydroxy-2-butanone 4-phosphate + Formate + H+  (cytosol)
   Genes: 1116223.3.1717_6.peg
   MetaNetX MNXR26412

2. riboflavin synthase, EC 2.5.1.9
   4-(1-D-Ribitylamino)-5-aminouracil + 3,4-dihydroxy-2-butanone 4-phosphate → 6,7-Dimethyl-8-(1-D-ribityl)lumazine + 2 H2O + phosphate  (cytosol)
   Genes: 1116223.3.1716_8.peg
   MetaNetX MNXR82301

3. riboflavin synthase, EC 2.5.1.9
   2 6,7-Dimethyl-8-(1-D-ribityl)lumazine → 4-(1-D-Ribitylamino)-5-aminouracil + Riboflavin  (cytosol)
   Genes: 1116223.3.1718_10.peg
   MetaNetX MNXR84099

4. Riboflavin Kinase, EC 2.7.1.26
   ATP + Riboflavin → ADP + FMN + H+  (cytosol)
   Genes: 1116223.3.1165_17_19.peg
   KEGG R00549; MetaNetX MNXR103429

5. FMN Adenylyltransferase, EC 2.7.7.2
   ATP + FMN + H+ → FAD + Diphosphate  (cytosol)
   Genes: 1116223.3.1165_17_19.peg
   Rhea 17240; KEGG R00161; MetaNetX MNXR95501

6. FMN reductase, EC 1.5.1.29
   FMN + H+ + NADH → Reduced FMN + NAD+  (cytosol)
   Genes: MQS_RS07130
   MetaNetX MNXR69003

7. diaminohydroxyphosphoribosylaminopryrimidine deaminase (25drapp), EC 3.5.4.26
   2,5-Diamino-6-(ribosylamino)-4-(3H)-pyrimidinone 5-phosphate + H2O + H+ → 5-Amino-6-(5-phosphoribosylamino)uracil + Ammonium  (cytosol)
   Genes: 1116223.3.1719_2_5.peg

8. 5-amino-6-(5-phosphoribosylamino)uracil reductase, EC 1.1.1.193
   5-Amino-6-(5-phosphoribosylamino)uracil + H+ + NADPH → 5-Amino-6-(5-phosphoribitylamino)uracil + NADP+  (cytosol)
   Genes: 1116223.3.1719_2_5.peg
   MetaNetX MNXR745

9. pyrimidine phosphatase, EC 3.1.3.-
   5-Amino-6-(5-phosphoribitylamino)uracil + H2O → 4-(1-D-Ribitylamino)-5-aminouracil + phosphate  (cytosol)
   Genes: 1116223.3.849.peg
   MetaNetX MNXR4352

10. Ferroxidase, EC 1.16.3.1
   4 Fe2+ + 4 H+ + O2 → 4 Fe3+ + 2 H2O  (cytosol)
   Genes: MQS_RS16130
   MetaNetX MNXR2250

11. GTP cyclohydrolase II, EC 3.5.4.25
   GTP + 3 H2O → 2,5-Diamino-6-hydroxy-4-(5-phosphoribosylamino)-pyrimidine + Formate + 2 H+ + Diphosphate  (cytosol)
   Genes: 1116223.3.1717_6.peg
   MetaNetX MNXR2835

12. diaminohydroxyphosphoribosylaminopyrimidine deaminase, EC 3.5.4.26
   2,5-Diamino-6-hydroxy-4-(5-phosphoribosylamino)-pyrimidine + H2O + H+ → 5-Amino-6-(5-phosphoribosylamino)uracil + Ammonium  (cytosol)
   Genes: MQS_RS14080 and MQS_RS14080
   MetaNetX MNXR82287

13. GTP diphosphokinase, EC 2.7.6.5
   ATP + GTP → AMP + Guanosine 3-diphosphate 5-triphosphate + H+  (cytosol)
   Genes: MQS_RS13455 or (MQS_RS09960 or MQS_RS17930)
   MetaNetX MNXR69192

14. 5-Nucleotidase (dTMP), EC 3.1.3.35, 3.1.3.5, 3.1.3.89
   H2O + NMN → phosphate + N-Ribosylnicotinamide  (cytosol)
   Genes: MQS_RS19150
   MetaNetX MNXR15016

Subsystem: Vitamin B2 metabolism